Nucleotide salvage pathway in Escherichia coli KTE226
Subsystem of AGORA2 Escherichia coli KTE226, a genome-scale metabolic model of Escherichia coli KTE226, version 2.01. It holds 4 reactions and 6 genes.

reaction | equation | compartment | EC | gene rule | PMID
ADPT: Adenine Phosphoribosyltransferase | Adenine + 5-Phospho-alpha-D-ribose 1-diphosphate => AMP + Diphosphate | cytosol | 2.4.2.7, 2.4.2.8 | A17Q_RS17900 or WP_000127356.1 | -
GUAPRT: Guanine Phosphoribosyltransferase | Guanine + 5-Phospho-alpha-D-ribose 1-diphosphate => GMP + Diphosphate | cytosol | 2.4.2.22, 2.4.2.7, 2.4.2.8 | A17Q_RS22405 or A17Q_RS18760 | -
HXPRT: Hypoxanthine Phosphoribosyltransferase (Hypoxanthine) | Hypoxanthine + 5-Phospho-alpha-D-ribose 1-diphosphate => IMP + Diphosphate | cytosol | 2.4.2.8 | A17Q_RS22405 | -
UPPRT: uracil phosphoribosyltransferase | 5-Phospho-alpha-D-ribose 1-diphosphate + uracil => Diphosphate + UMP | cytosol | 2.4.2.9 | (A17Q_RS07455 or WP_001295473.1) and unknown gene | -

Genes: A17Q_RS17900, WP_000127356.1, A17Q_RS22405, A17Q_RS18760, A17Q_RS07455, WP_001295473.1